# Metabolic pathways - Leptothermofonsia sichuanensis (part 6 of 7)
KEGG pathway lsk01100
Organism: Leptothermofonsia sichuanensis (Prokaryotes > Bacteria > Cyanobacteriota > Leptothermofonsia)
Derived from the reference map by orthology, which does not show that the pathway is active here.

[Further reactions]
* (S)-Methylmalonate semialdehyde <=> Propanoyl-CoA. (S)-Methylmalonate semialdehyde + CoA + NAD+ <=> Propanoyl-CoA + CO2 + NADH + H+ (R00935, EC 1.2.1.27). Catalysed by malonate-semialdehyde dehydrogenase (acetylating) / methylmalonate-semialdehyde dehydrogenase: J5X98_03320.
* Phenylpyruvate <=> 2-Hydroxyphenylacetate. Phenylpyruvate + Oxygen <=> 2-Hydroxyphenylacetate + CO2 (R01372, EC 1.13.11.27). Catalysed by 4-hydroxyphenylpyruvate dioxygenase: hppD.
* 2-Phenylacetamide <=> Phenylacetic acid. 2-Phenylacetamide + H2O <=> Phenylacetic acid + Ammonia (R02540, EC 3.5.1.4). Catalysed by amidase: J5X98_06220.
* L-Phenylalanine <=> 2-Phenylacetamide. L-Phenylalanine + Oxygen <=> 2-Phenylacetamide + CO2 (R00698, EC 1.11.1.21). Catalysed by catalase-peroxidase: katG (J5X98_00305).
* Mandelonitrile <=> Prunasin. Prunasin + H2O <=> Mandelonitrile + D-Glucose (R02558, EC 3.2.1.21). Catalysed by beta-glucosidase: J5X98_10220; beta-glucosidase: J5X98_20675.
* Prunasin <=> Amygdalin. Prunasin + D-Glucose <=> Amygdalin + H2O (R02985, EC 3.2.1.21). Catalysed by beta-glucosidase: J5X98_10220; beta-glucosidase: J5X98_20675.
* Quercetin <=> Isoquercitrin. Isoquercitrin + H2O <=> Quercetin + beta-D-Glucose (R13065, EC 3.2.1.21). Catalysed by beta-glucosidase: J5X98_10220; beta-glucosidase: J5X98_20675.
* 4-Coumaryl alcohol <=> p-Hydroxyphenyl lignin (R04007, EC 1.11.1.21). Catalysed by catalase-peroxidase: katG.
* Coniferyl alcohol <=> Guaiacyl lignin (R02596, EC 1.11.1.21). Catalysed by catalase-peroxidase: katG.
* Sinapyl alcohol <=> Syringyl lignin (R03919, EC 1.11.1.21). Catalysed by catalase-peroxidase: katG.
* Itaconate <=> Itaconyl-CoA. ATP + Itaconate + CoA <=> ADP + Orthophosphate + Itaconyl-CoA (R02404, EC 6.2.1.5). Catalysed by succinyl-CoA synthetase alpha subunit: J5X98_04805; succinyl-CoA synthetase beta subunit: J5X98_04810.
* D-Fructose 6-phosphate <=> D-Fructose 1,6-bisphosphate. Diphosphate + D-Fructose 6-phosphate <=> Orthophosphate + D-Fructose 1,6-bisphosphate (R00764, EC 2.7.1.90). Catalysed by ATP-dependent phosphofructokinase / diphosphate-dependent phosphofructokinase: J5X98_08630, J5X98_16810.
* D-Ribulose 5-phosphate <=> D-Ribulose. ATP + D-Ribulose <=> ADP + D-Ribulose 5-phosphate (R01526, EC 2.7.1.47). Catalysed by D-ribulokinase: J5X98_03060.
* GTP <=> Guanosine 3'-diphosphate 5'-triphosphate. ATP + GTP <=> AMP + Guanosine 3'-diphosphate 5'-triphosphate (R00429, EC 2.7.6.5). Catalysed by GTP diphosphokinase / guanosine-3',5'-bis(diphosphate) 3'-diphosphatase: J5X98_07840.
* Guanosine 3'-diphosphate 5'-triphosphate <=> Guanosine 3',5'-bis(diphosphate). Guanosine 3'-diphosphate 5'-triphosphate + H2O <=> Guanosine 3',5'-bis(diphosphate) + Orthophosphate (R03409, EC 3.6.1.11, 3.6.1.40). Catalysed by exopolyphosphatase / guanosine-5'-triphosphate,3'-diphosphate pyrophosphatase: J5X98_01640.
* Guanosine 3',5'-bis(diphosphate) <=> GDP. Guanosine 3',5'-bis(diphosphate) + H2O <=> GDP + Diphosphate (R00336, EC 3.1.7.2). Catalysed by GTP diphosphokinase / guanosine-3',5'-bis(diphosphate) 3'-diphosphatase: J5X98_07840.
* GDP <=> GTP. GTP + Pyruvate <=> GDP + Phosphoenolpyruvate (R00430, EC 2.7.1.40). Catalysed by pyruvate kinase: pyk, J5X98_20075.
* GTP <=> 3',5'-Cyclic GMP. GTP <=> 3',5'-Cyclic GMP + Diphosphate (R00434, EC 4.6.1.1). Catalysed by adenylate cyclase: J5X98_01515, J5X98_02460, J5X98_03205, J5X98_06065, J5X98_09775, J5X98_14570, J5X98_15605, J5X98_16035, J5X98_19690, J5X98_23890, J5X98_25415.
* Xanthosine 5'-phosphate <=> Xanthosine. Xanthosine 5'-phosphate + H2O <=> Xanthosine + Orthophosphate (R02719, EC 3.1.3.5). Catalysed by 5'/3'-nucleotidase: surE; 5'-nucleotidase / UDP-sugar diphosphatase: J5X98_11635.
* GTP <=> dGTP. dGTP + Thioredoxin disulfide + H2O <=> GTP + Thioredoxin (R02020, EC 1.17.4.2). Catalysed by ribonucleotide reductase, class II: nrdJ (J5X98_14660).
* dGTP <=> dGMP. dGTP + H2O <=> dGMP + Diphosphate (R01855, EC 3.6.1.-). Catalysed by XTP/dITP diphosphohydrolase: rdgB (J5X98_16460).
* Deoxyguanosine <=> dGMP. dGMP + H2O <=> Deoxyguanosine + Orthophosphate (R01968, EC 3.1.3.5). Catalysed by 5'/3'-nucleotidase: surE; 5'-nucleotidase / UDP-sugar diphosphatase: J5X98_11635.
* Tetrahydrofolate <=> 10-Formyltetrahydrofolate. 10-Formyltetrahydrofolate + H2O <=> Formate + Tetrahydrofolate (R00944, EC 3.5.1.10). Catalysed by formyltetrahydrofolate deformylase: purU (J5X98_26260).
* Folinic acid <=> 5,10-Methenyltetrahydrofolate. ATP + Folinic acid + H+ <=> ADP + Orthophosphate + 5,10-Methenyltetrahydrofolate (R02301, EC 6.3.3.2). Catalysed by 5-formyltetrahydrofolate cyclo-ligase: J5X98_20880.
* Tetrahydrofolate <=> 10-Formyltetrahydrofolate. L-Methionyl-tRNA + 10-Formyltetrahydrofolate <=> Tetrahydrofolate + N-Formylmethionyl-tRNA (R03940, EC 2.1.2.9). Catalysed by methionyl-tRNA formyltransferase: fmt (J5X98_04950).
* Tetrahydrofolate <=> 5,10-Methenyltetrahydrofolate. 5'-Phosphoribosylglycinamide + 5,10-Methenyltetrahydrofolate + H2O <=> 5'-Phosphoribosyl-N-formylglycinamide + Tetrahydrofolate (R04326, EC 2.1.2.2). Catalysed by phosphoribosylglycinamide formyltransferase 1: J5X98_25355.
* Thiosulfate <=> Sulfite. Thiosulfate + Cyanide ion <=> Sulfite + Thiocyanate (R01931, EC 2.8.1.1). Catalysed by thiosulfate/3-mercaptopyruvate sulfurtransferase: J5X98_15730.
* Sulfate <=> Adenylyl sulfate. ADP + Sulfate <=> Orthophosphate + Adenylyl sulfate (R00530, EC 2.7.7.5). Catalysed by sulfate adenylyltransferase (ADP) / ATP adenylyltransferase: J5X98_01570.
* Adenylyl sulfate <=> P1,P4-Bis(5'-adenosyl)tetraphosphate. Adenylyl sulfate + ATP <=> Sulfate + P1,P4-Bis(5'-adenosyl)tetraphosphate (R01618, EC 2.7.7.53). Catalysed by sulfate adenylyltransferase (ADP) / ATP adenylyltransferase: J5X98_01570.
* Adenosine <=> Adenine. Adenosine + Orthophosphate <=> Adenine + alpha-D-Ribose 1-phosphate (R01561, EC 2.4.2.1). Catalysed by purine-nucleoside/S-methyl-5'-thioadenosine phosphorylase / adenosine deaminase: pgeF.
* AMP <=> Adenine. AMP + Diphosphate <=> Adenine + 5-Phospho-alpha-D-ribose 1-diphosphate (R00190, EC 2.4.2.7). Catalysed by adenine phosphoribosyltransferase: J5X98_22345.
* P1,P4-Bis(5'-adenosyl)tetraphosphate <=> ADP. ADP + ATP <=> Orthophosphate + P1,P4-Bis(5'-adenosyl)tetraphosphate (R00126, EC 2.7.7.53). Catalysed by sulfate adenylyltransferase (ADP) / ATP adenylyltransferase: J5X98_01570.
* ATP <=> 3',5'-Cyclic AMP. ATP <=> 3',5'-Cyclic AMP + Diphosphate (R00089, EC 4.6.1.1). Catalysed by adenylate cyclase: J5X98_01515, J5X98_02460, J5X98_03205, J5X98_06065, J5X98_09775, J5X98_14570, J5X98_15605, J5X98_16035, J5X98_19690, J5X98_23890, J5X98_25415.
* 3',5'-Cyclic AMP <=> AMP. 3',5'-Cyclic AMP + H2O <=> AMP (R00191, EC 3.1.4.53). Catalysed by 3',5'-cyclic-AMP phosphodiesterase: cpdA (J5X98_11045).
* ATP <=> dATP. dATP + Thioredoxin disulfide + H2O <=> ATP + Thioredoxin (R02014, EC 1.17.4.2). Catalysed by ribonucleotide reductase, class II: nrdJ.
* dATP <=> dADP. dATP + Pyruvate <=> dADP + Phosphoenolpyruvate (R01138, EC 2.7.1.40). Catalysed by pyruvate kinase: pyk, J5X98_20075.
* dADP <=> dAMP. ATP + dAMP <=> ADP + dADP (R01547, EC 2.7.4.3). Catalysed by adenylate kinase: J5X98_00275, J5X98_17610.
* dAMP <=> Deoxyadenosine. dAMP + H2O <=> Deoxyadenosine + Orthophosphate (R02088, EC 3.1.3.5). Catalysed by 5'/3'-nucleotidase: surE; 5'-nucleotidase / UDP-sugar diphosphatase: J5X98_11635.
* Deoxyadenosine <=> Deoxyinosine. Deoxyadenosine + H2O <=> Deoxyinosine + Ammonia (R02556, EC 3.5.4.4). Catalysed by adenosine deaminase: J5X98_00720.
* Cob(I)yrinate a,c diamide <=> Adenosyl cobyrinate a,c diamide. Cob(I)yrinate a,c diamide + ATP <=> Adenosyl cobyrinate a,c diamide + Triphosphate (R05220, EC 2.5.1.17). Catalysed by cob(I)alamin adenosyltransferase: J5X98_00270; cob(I)alamin adenosyltransferase: cobO, J5X98_10635.
* Phytyl diphosphate <=> Geranylgeranyl diphosphate. Geranylgeranyl diphosphate + 3 H+ + 3 NADPH <=> Phytyl diphosphate + 3 NADP+ (R02063, EC 1.3.1.83). Catalysed by geranylgeranyl diphosphate/geranylgeranyl-bacteriochlorophyllide a reductase: chlP (J5X98_01545).
* 1-(5'-Phosphoribosyl)-5-amino-4-imidazolecarboxamide <=> 5-Amino-4-imidazolecarboxyamide. 1-(5'-Phosphoribosyl)-5-amino-4-imidazolecarboxamide + Diphosphate <=> 5-Amino-4-imidazolecarboxyamide + 5-Phospho-alpha-D-ribose 1-diphosphate (R04378, EC 2.4.2.7). Catalysed by adenine phosphoribosyltransferase: J5X98_22345.
* Dimethylallyl diphosphate <=> tRNA containing 6-isopentenyladenosine. Dimethylallyl diphosphate + tRNA adenine <=> Diphosphate + tRNA containing 6-isopentenyladenosine (R01122, EC 2.5.1.75). Catalysed by tRNA dimethylallyltransferase: miaA (J5X98_10935).
* 3-Methyl-2-oxobutanoic acid <=> L-Valine. L-Valine + Pyruvate <=> 3-Methyl-2-oxobutanoic acid + L-Alanine (R01215, EC 2.6.1.66). Catalysed by valine--pyruvate aminotransferase: J5X98_13350.
* D-Fructose <=> D-Fructose 6-phosphate. ATP + D-Fructose <=> ADP + D-Fructose 6-phosphate (R00760, EC 2.7.1.4). Catalysed by fructokinase: J5X98_03730.
* D-Fructose 1-phosphate <=> Glycerone phosphate. D-Fructose 1-phosphate <=> Glycerone phosphate + D-Glyceraldehyde (R02568, EC 4.1.2.13). Catalysed by fructose-bisphosphate aldolase, class II: fba; fructose-bisphosphate aldolase, class I: J5X98_22200.
* beta-D-Glucose <=> beta-D-Glucose 6-phosphate. ATP + beta-D-Glucose <=> ADP + beta-D-Glucose 6-phosphate (R01600, EC 2.7.1.2). Catalysed by glucokinase: J5X98_02190; glucokinase: J5X98_09430.
* beta-D-Glucose <=> beta-D-Glucose 6-phosphate. Polyphosphate + beta-D-Glucose <=> Polyphosphate + beta-D-Glucose 6-phosphate (R02187, EC 2.7.1.63). Catalysed by polyphosphate glucokinase: J5X98_14495.
* CTP <=> CMP. CTP + H2O <=> CMP + Diphosphate (R00515, EC 3.6.1.-). Catalysed by nucleoside triphosphate pyrophosphatase: J5X98_04975.
* CMP <=> Cytidine. CMP + H2O <=> Cytidine + Orthophosphate (R00511, EC 3.1.3.5). Catalysed by 5'/3'-nucleotidase: surE; 5'-nucleotidase / UDP-sugar diphosphatase: J5X98_11635.
* Uracil <=> Cytosine. Cytosine + H2O <=> Uracil + Ammonia (R00974, EC 3.5.4.1). Catalysed by cytosine/creatinine deaminase: codA (J5X98_06885), J5X98_10060.
* CDP <=> CMP. ATP + CMP <=> ADP + CDP (R00512, EC 2.7.4.25). Catalysed by pantoate ligase / CMP/dCMP kinase: J5X98_22035.
* CTP <=> dCTP. dCTP + Thioredoxin disulfide + H2O <=> CTP + Thioredoxin (R02022, EC 1.17.4.2). Catalysed by ribonucleotide reductase, class II: nrdJ.
* dUTP <=> UTP. dUTP + Thioredoxin disulfide + H2O <=> UTP + Thioredoxin (R02023, EC 1.17.4.2). Catalysed by ribonucleotide reductase, class II: nrdJ.
* dUDP <=> dUMP. ATP + dUMP <=> ADP + dUDP (R02098, EC 2.7.4.9). Catalysed by dTMP kinase: J5X98_24170.
* dUMP <=> dCMP. dCMP + H2O <=> dUMP + Ammonia (R01663, EC 3.5.4.12). Catalysed by dCMP deaminase: J5X98_08445.
* L-Serine <=> D-Serine (R00589, EC 5.1.1.10). Catalysed by amino-acid racemase: alr.
* L-Serine <=> 5,10-Methylenetetrahydromethanopterin. L-Serine + 5,6,7,8-Tetrahydromethanopterin <=> 5,10-Methylenetetrahydromethanopterin + Glycine + H2O (R09099, EC 2.1.2.1). Catalysed by glycine hydroxymethyltransferase: J5X98_23720.
* D-Glycerate <=> 2-Hydroxy-3-oxopropanoate. D-Glycerate + NAD+ <=> 2-Hydroxy-3-oxopropanoate + NADH + H+ (R01745, EC 1.1.1.60). Catalysed by 2-hydroxy-3-oxopropionate reductase: J5X98_27880.
* D-Glycerate <=> 2-Hydroxy-3-oxopropanoate. D-Glycerate + NADP+ <=> 2-Hydroxy-3-oxopropanoate + NADPH + H+ (R01747, EC 1.1.1.60). Catalysed by 2-hydroxy-3-oxopropionate reductase: J5X98_27880.
* Uroporphyrinogen I <=> Coproporphyrinogen I. Uroporphyrinogen I <=> Coproporphyrinogen I + 4 CO2 (R04972, EC 4.1.1.37). Catalysed by uroporphyrinogen decarboxylase: J5X98_18185.
* Protoporphyrin <=> Magnesium protoporphyrin. ATP + Protoporphyrin + Magnesium cation + H2O <=> ADP + Orthophosphate + Magnesium protoporphyrin + 2 H+ (R03877, EC 6.6.1.1). Catalysed by magnesium chelatase subunit H: J5X98_02305, bchH (J5X98_14045); magnesium chelatase subunit D: bchD (J5X98_20025); magnesium chelatase subunit I: bchI (J5X98_07895).
* Magnesium protoporphyrin <=> Magnesium protoporphyrin monomethyl ester. S-Adenosyl-L-methionine + Magnesium protoporphyrin <=> S-Adenosyl-L-homocysteine + Magnesium protoporphyrin monomethyl ester (R04237, EC 2.1.1.11). Catalysed by magnesium-protoporphyrin O-methyltransferase: bchM (J5X98_07465).
* Links NADPH + Magnesium protoporphyrin monomethyl ester and NADP+ + Divinylprotochlorophyllide. Magnesium protoporphyrin monomethyl ester + 3 NADPH + 3 H+ + 3 Oxygen <=> Divinylprotochlorophyllide + 3 NADP+ + 5 H2O (R10068, EC 1.14.13.81). Catalysed by magnesium-protoporphyrin IX monomethyl ester (oxidative) cyclase: acsF (J5X98_15830), acsF (J5X98_19820).
* Protochlorophyllide <=> Chlorophyllide. Chlorophyllide + NADP+ <=> Protochlorophyllide + NADPH + H+ (R03845, EC 1.3.1.33). Catalysed by protochlorophyllide reductase: J5X98_24235.
* Chlorophyllide <=> Chlorophyll a. Chlorophyllide + Phytyl diphosphate <=> Chlorophyll a + Diphosphate (R06284, EC 2.5.1.62). Catalysed by chlorophyll/bacteriochlorophyll a synthase: chlG (J5X98_15775).
* Protochlorophyllide <=> Chlorophyllide. Chlorophyllide + Oxidized ferredoxin + 2 ADP + 2 Orthophosphate <=> Protochlorophyllide + Reduced ferredoxin + 2 ATP + 2 H2O (R06282, EC 1.3.7.7). Catalysed by light-independent protochlorophyllide reductase subunit L: bchL (J5X98_09440); light-independent protochlorophyllide reductase subunit N: J5X98_09450; light-independent protochlorophyllide reductase subunit B: J5X98_26410.
* Divinylprotochlorophyllide <=> Protochlorophyllide. Protochlorophyllide + 2 Oxidized ferredoxin <=> Divinylprotochlorophyllide + 2 Reduced ferredoxin + 2 H+ (R11519, EC 1.3.7.13). Catalysed by 3,8-divinyl protochlorophyllide a 8-vinyl-reductase (ferredoxin): J5X98_02715.
* Heme <=> Heme O. Heme + H2O + trans,trans-Farnesyl diphosphate <=> Heme O + Diphosphate (R07411, EC 2.5.1.141). Catalysed by heme o synthase: J5X98_23310.
* Heme O <=> Heme A. Heme O + H2O + 2 Acceptor <=> Heme A + 2 Reduced acceptor (R07412, EC 1.17.99.9). Catalysed by heme a synthase: J5X98_23315.
* Heme <=> Biliverdin. Heme + 6 Reduced ferredoxin + 3 Oxygen + 6 H+ <=> Biliverdin + Fe2+ + CO + 6 Oxidized ferredoxin + 3 H2O (R11579, EC 1.14.15.20). Catalysed by heme oxygenase (biliverdin-producing, ferredoxin): J5X98_08400, J5X98_27815.
* Hydroxyproline <=> L-1-Pyrroline-3-hydroxy-5-carboxylate. Hydroxyproline + NAD+ <=> L-1-Pyrroline-3-hydroxy-5-carboxylate + NADH + H+ (R03291, EC 1.5.1.2). Catalysed by pyrroline-5-carboxylate reductase: proC.
* Hydroxyproline <=> L-1-Pyrroline-3-hydroxy-5-carboxylate. Hydroxyproline + NADP+ <=> L-1-Pyrroline-3-hydroxy-5-carboxylate + NADPH + H+ (R03293, EC 1.5.1.2). Catalysed by pyrroline-5-carboxylate reductase: proC.
* alpha-D-Ribose 1-phosphate <=> D-Ribose 5-phosphate (R01057, EC 5.4.2.2). Catalysed by phosphoglucomutase: J5X98_10240, pgm.
* UMP <=> UTP. UTP + H2O <=> UMP + Diphosphate (R00662, EC 3.6.1.-). Catalysed by nucleoside triphosphate pyrophosphatase: J5X98_04975.
* UMP <=> Uridine. UMP + H2O <=> Uridine + Orthophosphate (R00963, EC 3.1.3.5). Catalysed by 5'/3'-nucleotidase: surE; 5'-nucleotidase / UDP-sugar diphosphatase: J5X98_11635.
* UMP <=> Uracil. UMP + Diphosphate <=> Uracil + 5-Phospho-alpha-D-ribose 1-diphosphate (R00966, EC 2.4.2.9). Catalysed by uracil phosphoribosyltransferase: upp (J5X98_03250), upp (J5X98_27795); pyrimidine operon attenuation protein / uracil phosphoribosyltransferase: pyrR (J5X98_20140).
* Thiamin diphosphate <=> Thiamin monophosphate. Thiamin diphosphate + H2O <=> Thiamin monophosphate + Orthophosphate (R00615, EC 3.6.1.-). Catalysed by ribosome biogenesis GTPase / thiamine phosphate phosphatase: rsgA.
* Thiamin diphosphate <=> Thiamin triphosphate. Thiamin diphosphate + ADP <=> Thiamin triphosphate + AMP (R11319, EC 2.7.4.3). Catalysed by adenylate kinase: J5X98_00275, J5X98_17610.
* Inositol 1-phosphate <=> myo-Inositol. Inositol 1-phosphate + H2O <=> myo-Inositol + Orthophosphate (R01185, EC 3.1.3.25). Catalysed by myo-inositol-1(or 4)-monophosphatase: J5X98_01125, J5X98_20385.
* 2-Polyprenyl-6-methoxyphenol <=> 2-Polyprenyl-6-methoxy-1,4-benzoquinone. 2-Polyprenyl-6-methoxyphenol + Oxygen <=> 2-Polyprenyl-6-methoxy-1,4-benzoquinone + H2O (R08773, EC 1.14.13.-). Catalysed by 2-octaprenyl-6-methoxyphenol hydroxylase: J5X98_21515.
* Links Ubiquinol and Ubiquinone. 2 Ubiquinol + Oxygen + 4 H+ <=> 2 Ubiquinone + 2 H2O + 4 H+ (R11325, EC 7.1.1.7). Catalysed by cytochrome bd ubiquinol oxidase subunit I: J5X98_01800; cytochrome bd ubiquinol oxidase subunit II: cydB (J5X98_01805).
* L-Aspartate 4-semialdehyde <=> L-Homocysteine. Hydrogen sulfide + L-Aspartate 4-semialdehyde + 2 Reduced ferredoxin + 2 H+ <=> L-Homocysteine + H2O + 2 Oxidized ferredoxin (R12505, EC 2.8.1.16). Catalysed by L-aspartate semialdehyde sulfurtransferase: J5X98_24355; L-aspartate semialdehyde sulfurtransferase ferredoxin: J5X98_21065.
* meso-2,6-Diaminoheptanedioate <=> UDP-N-acetylmuramoyl-L-alanyl-gamma-D-glutamyl-meso-2,6-diaminopimelate. ATP + UDP-N-acetylmuramoyl-L-alanyl-D-glutamate + meso-2,6-Diaminoheptanedioate <=> ADP + Orthophosphate + UDP-N-acetylmuramoyl-L-alanyl-gamma-D-glutamyl-meso-2,6-diaminopimelate (R02788, EC 6.3.2.13). Catalysed by UDP-N-acetylmuramoyl-L-alanyl-D-glutamate--2,6-diaminopimelate ligase: J5X98_11170.
* UDP-N-acetylmuramoyl-L-alanyl-gamma-D-glutamyl-meso-2,6-diaminopimelate <=> UDP-N-acetylmuramoyl-L-alanyl-D-glutamyl-6-carboxy-L-lysyl-D-alanyl-D-alanine. ATP + UDP-N-acetylmuramoyl-L-alanyl-gamma-D-glutamyl-meso-2,6-diaminopimelate + D-Alanyl-D-alanine <=> ADP + Orthophosphate + UDP-N-acetylmuramoyl-L-alanyl-D-glutamyl-6-carboxy-L-lysyl-D-alanyl-D-alanine (R04617, EC 6.3.2.10). Catalysed by UDP-N-acetylmuramoyl-tripeptide--D-alanyl-D-alanine ligase: J5X98_09885.
* UDP-N-acetylmuramoyl-L-alanyl-D-glutamyl-6-carboxy-L-lysyl-D-alanyl-D-alanine <=> Undecaprenyl-diphospho-N-acetylmuramoyl-L-alanyl-D-glutamyl-meso-2,6-diaminopimeloyl-D-alanyl-D-alanine. UDP-N-acetylmuramoyl-L-alanyl-D-glutamyl-6-carboxy-L-lysyl-D-alanyl-D-alanine + di-trans,poly-cis-Undecaprenyl phosphate <=> UMP + Undecaprenyl-diphospho-N-acetylmuramoyl-L-alanyl-D-glutamyl-meso-2,6-diaminopimeloyl-D-alanyl-D-alanine (R05630, EC 2.7.8.13). Catalysed by phospho-N-acetylmuramoyl-pentapeptide-transferase: J5X98_05885.
* Undecaprenyl-diphospho-N-acetylmuramoyl-L-alanyl-D-glutamyl-meso-2,6-diaminopimeloyl-D-alanyl-D-alanine <=> Undecaprenyl-diphospho-N-acetylmuramoyl-(N-acetylglucosamine)-L-alanyl-D-glutamyl-meso-2,6-diaminopimeloyl-D-alanyl-D-alanine. Undecaprenyl-diphospho-N-acetylmuramoyl-L-alanyl-D-glutamyl-meso-2,6-diaminopimeloyl-D-alanyl-D-alanine + UDP-N-acetyl-alpha-D-glucosamine <=> Undecaprenyl-diphospho-N-acetylmuramoyl-(N-acetylglucosamine)-L-alanyl-D-glutamyl-meso-2,6-diaminopimeloyl-D-alanyl-D-alanine + UDP (R05032, EC 2.4.1.227). Catalysed by UDP-N-acetylglucosamine--N-acetylmuramyl-(pentapeptide) pyrophosphoryl-undecaprenol N-acetylglucosamine transferase: murG (J5X98_21055).
* Sucrose <=> D-Glucose + D-Fructose. Sucrose + H2O <=> D-Fructose + D-Glucose (R00801, EC 3.2.1.20). Catalysed by alpha-glucosidase: J5X98_11590.
* UDP-glucose <=> Sucrose. UDP-glucose + D-Fructose <=> UDP + Sucrose (R00806, EC 2.4.1.13). Catalysed by sucrose synthase: J5X98_20465.
* Cellobiose <=> D-Glucose. Cellobiose + H2O <=> 2 D-Glucose (R00306, EC 3.2.1.21). Catalysed by beta-glucosidase: J5X98_10220; beta-glucosidase: J5X98_20675.
* Cellodextrin <=> Cellobiose. Cellodextrin + (n-2) H2O <=> (n-2) D-Glucose + Cellobiose (R02887, EC 3.2.1.21). Catalysed by beta-glucosidase: J5X98_10220; beta-glucosidase: J5X98_20675.
* beta-D-Glucoside <=> D-Glucose. beta-D-Glucoside + H2O <=> D-Glucose + ROH (R03527, EC 3.2.1.21). Catalysed by beta-glucosidase: J5X98_10220; beta-glucosidase: J5X98_20675.
* (Indol-3-yl)acetamide <=> Indole-3-acetate. (Indol-3-yl)acetamide + H2O <=> Indole-3-acetate + Ammonia (R03096, EC 3.5.1.4). Catalysed by amidase: J5X98_06220.
* 3-Hydroxyanthranilate <=> Cinnavalininate. 2 3-Hydroxyanthranilate + 4 Oxygen <=> Cinnavalininate + 2 Superoxide + 2 Hydrogen peroxide + 2 H+ (R02670, EC 1.11.1.21). Catalysed by catalase-peroxidase: katG.
* Nicotinate D-ribonucleotide <=> Nicotinate. Nicotinate D-ribonucleotide + Diphosphate + ADP + Orthophosphate <=> Nicotinate + 5-Phospho-alpha-D-ribose 1-diphosphate + ATP + H2O + H+ (R01724, EC 6.3.4.21). Catalysed by nicotinate phosphoribosyltransferase: J5X98_26880.
* Nicotinate D-ribonucleotide <=> Nicotinate D-ribonucleoside. Nicotinate D-ribonucleotide + H2O <=> Nicotinate D-ribonucleoside + Orthophosphate (R03346, EC 3.1.3.5). Catalysed by 5'/3'-nucleotidase: surE; 5'-nucleotidase / UDP-sugar diphosphatase: J5X98_11635.
* NAD+ <=> NADP+. ATP + NAD+ <=> ADP + NADP+ (R00104, EC 2.7.1.23). Catalysed by NAD+ kinase: J5X98_01240, J5X98_13440.
* NAD+ <=> NADP+. NADPH + NAD+ + H+ <=> NADP+ + NADH + H+ (R13176, EC 7.1.1.1). Catalysed by proton-translocating NAD(P)+ transhydrogenase subunit alpha: pntA (J5X98_23860); proton-translocating NAD(P)+ transhydrogenase subunit beta: pntB (J5X98_23865).
* dGDP <=> dGTP. dGTP + Pyruvate <=> dGDP + Phosphoenolpyruvate (R01858, EC 2.7.1.40). Catalysed by pyruvate kinase: pyk, J5X98_20075.
* dGDP <=> dGMP. ATP + dGMP <=> ADP + dGDP (R02090, EC 2.7.4.8). Catalysed by guanylate kinase: gmk.
* dCDP <=> dCMP. ATP + dCMP <=> ADP + dCDP (R01665, EC 2.7.4.25). Catalysed by pantoate ligase / CMP/dCMP kinase: J5X98_22035.
* L-Alanine <=> Pyruvate. L-Alanine + NAD+ + H2O <=> Pyruvate + Ammonia + NADH + H+ (R00396, EC 1.4.1.1). Catalysed by alanine dehydrogenase: ald (J5X98_09510).
* L-Alanine <=> D-Alanine (R00401, EC 5.1.1.1). Catalysed by alanine racemase: J5X98_25770.
* 4-Guanidinobutanamide <=> 4-Guanidinobutanoate. 4-Guanidinobutanamide + H2O <=> 4-Guanidinobutanoate + Ammonia (R03180, EC 3.5.1.4). Catalysed by amidase: J5X98_06220.
* L-Arginine <=> D-Arginine (R00567, EC 5.1.1.10). Catalysed by amino-acid racemase: alr.
* Indole <=> L-Tryptophan. L-Serine + Indole <=> L-Tryptophan + H2O (R00674, EC 4.2.1.20). Catalysed by tryptophan synthase alpha chain: trpA; tryptophan synthase beta chain: trpB.
* Pyridoxal phosphate <=> Pyridoxamine phosphate. Pyridoxamine phosphate + H2O + Oxygen <=> Pyridoxal phosphate + Ammonia + Hydrogen peroxide (R00277, EC 1.4.3.5). Catalysed by pyridoxamine 5'-phosphate oxidase: pdxH, J5X98_27215.
* D-Glucono-1,5-lactone <=> beta-D-Glucose. beta-D-Glucose + NAD+ <=> D-Glucono-1,5-lactone + NADH + H+ (R01520, EC 1.1.1.47). Catalysed by glucose 1-dehydrogenase: J5X98_00105, J5X98_07320.
* D-Glucono-1,5-lactone <=> beta-D-Glucose. beta-D-Glucose + NADP+ <=> D-Glucono-1,5-lactone + NADPH + H+ (R01521, EC 1.1.1.47). Catalysed by glucose 1-dehydrogenase: J5X98_00105, J5X98_07320.
* D-Gluconic acid <=> 6-Phospho-D-gluconate. ATP + D-Gluconic acid <=> ADP + 6-Phospho-D-gluconate (R01737, EC 2.7.1.12). Catalysed by gluconokinase: J5X98_07910.
* O-Phospho-L-serine <=> L-Cysteine. O-Phospho-L-serine + Hydrogen sulfide <=> L-Cysteine + Orthophosphate (R07274, EC 2.5.1.47). Catalysed by cysteine synthase: J5X98_03145, cysK.
* dTTP <=> dTMP. dTTP + H2O <=> dTMP + Diphosphate (R11323, EC 3.6.1.-). Catalysed by nucleoside triphosphate pyrophosphatase: J5X98_04975.
* Thymidine <=> dTMP. dTMP + H2O <=> Thymidine + Orthophosphate (R01569, EC 3.1.3.5). Catalysed by 5'/3'-nucleotidase: surE; 5'-nucleotidase / UDP-sugar diphosphatase: J5X98_11635.
* 7,8-Diaminononanoate <=> 8-Amino-7-(carboxyamino)nonanoate. 7,8-Diaminononanoate + CO2 <=> 8-Amino-7-(carboxyamino)nonanoate (R12933, EC 6.3.3.3). Catalysed by dethiobiotin synthetase: bioD.
* 3-Hydroxypimeloyl-CoA <=> 3-Oxopimeloyl-CoA. 3-Hydroxypimeloyl-CoA + NAD+ <=> 3-Oxopimeloyl-CoA + NADH + H+ (R05305, EC 1.1.1.35). Catalysed by 3-hydroxyacyl-CoA dehydrogenase: J5X98_12470.
* 3-Oxopimeloyl-CoA <=> Glutaryl-CoA. 3-Oxopimeloyl-CoA + CoA <=> Glutaryl-CoA + Acetyl-CoA (R05586, EC 2.3.1.16). Catalysed by acetyl-CoA acyltransferase: J5X98_12465.
* Biotin <=> Biotinyl-5'-AMP. ATP + Biotin <=> Diphosphate + Biotinyl-5'-AMP (R01074, EC 6.3.4.15). Catalysed by BirA family transcriptional regulator, biotin operon repressor / biotin---[acetyl-CoA-carboxylase] ligase: J5X98_09570.
* Biotinyl-5'-AMP <=> Holo-[carboxylase]. Biotinyl-5'-AMP + Apo-[carboxylase] <=> AMP + Holo-[carboxylase] (R05145, EC 6.3.4.15). Catalysed by BirA family transcriptional regulator, biotin operon repressor / biotin---[acetyl-CoA-carboxylase] ligase: J5X98_09570.
* Urea <=> HCO3-. Urea + 2 H2O <=> HCO3- + 2 Ammonia (R13420, EC 3.5.1.5). Catalysed by urease subunit alpha: ureC (J5X98_23390); urease subunit beta: J5X98_08230; urease subunit gamma: ureA (J5X98_08240).
* HCO3- <=> CO2. HCO3- + H+ <=> CO2 + H2O (R10092, EC 4.2.1.1). Catalysed by carbonic anhydrase: J5X98_00295, J5X98_26835.
* Starch <=> Dextrin. Starch <=> Dextrin + Maltose (R02112, EC 3.2.1.1). Catalysed by alpha-amylase: J5X98_04165; maltose alpha-D-glucosyltransferase / alpha-amylase: treS (J5X98_11880).
* Maltodextrin <=> Maltose. Maltodextrin + H2O <=> Maltose (R11262, EC 3.2.1.1). Catalysed by alpha-amylase: J5X98_04165; maltose alpha-D-glucosyltransferase / alpha-amylase: treS.
* Maltose <=> D-Glucose. Maltose + H2O <=> 2 D-Glucose (R00028, EC 3.2.1.20). Catalysed by alpha-glucosidase: J5X98_11590.
* Maltose <=> alpha,alpha-Trehalose (R01557, EC 5.4.99.16). Catalysed by maltose alpha-D-glucosyltransferase / alpha-amylase: treS.
* Maltose <=> D-Glucose. Amylose + n D-Glucose <=> n Maltose (R05196, EC 2.4.1.25). Catalysed by 4-alpha-glucanotransferase: malQ.
* S-Adenosyl-L-homocysteine <=> S-Inosyl-L-homocysteine. S-Adenosyl-L-homocysteine + H2O <=> S-Inosyl-L-homocysteine + Ammonia (R00193, EC 3.5.4.28). Catalysed by 5-methylthioadenosine/S-adenosylhomocysteine deaminase: J5X98_18435, J5X98_19800.
* 4a-Hydroxytetrahydrobiopterin <=> Dihydrobiopterin. 4a-Hydroxytetrahydrobiopterin <=> Dihydrobiopterin + H2O (R04734, EC 4.2.1.96). Catalysed by 4a-hydroxytetrahydrobiopterin dehydratase: J5X98_06525.
* L-Ornithine <=> L-Proline. L-Ornithine <=> L-Proline + Ammonia (R00671, EC 4.3.1.12). Catalysed by arginine dihydrolase / ornithine cyclodeaminase: J5X98_14995.
* Naringenin <=> Naringenin 7-O-beta-D-glucoside. Naringenin 7-O-beta-D-glucoside + H2O <=> Naringenin + beta-D-Glucose (R13081, EC 3.2.1.21). Catalysed by beta-glucosidase: J5X98_10220; beta-glucosidase: J5X98_20675.
* (S)-4-Hydroxymandelonitrile <=> Dhurrin. Dhurrin + H2O <=> (S)-4-Hydroxymandelonitrile + beta-D-Glucose (R10035, EC 3.2.1.21). Catalysed by beta-glucosidase: J5X98_10220; beta-glucosidase: J5X98_20675.
* N-Acylsphingosine <=> Glucosylceramide. Glucosylceramide + H2O <=> D-Glucose + N-Acylsphingosine (R01498, EC 3.2.1.45). Catalysed by non-lysosomal glucosylceramidase: J5X98_15910.
* Reduced FMN <=> Prenylated FMNH2. Dimethylallyl phosphate + Reduced FMN <=> Prenylated FMNH2 + Orthophosphate (R11225, EC 2.5.1.129). Catalysed by flavin prenyltransferase: J5X98_12600.
* Molybdoenzyme molybdenum cofactor <=> Guanylyl molybdenum cofactor. Molybdoenzyme molybdenum cofactor + GTP <=> Guanylyl molybdenum cofactor + Diphosphate (R11581, EC 2.7.7.77). Catalysed by molybdenum cofactor guanylyltransferase: J5X98_03480.
* 5-Oxoproline <=> L-Glutamate. ATP + 5-Oxoproline + 2 H2O <=> ADP + Orthophosphate + L-Glutamate (R00251, EC 3.5.2.9). Catalysed by 5-oxoprolinase (ATP-hydrolysing): J5X98_01030.
* Propanoate <=> Propanoyl-CoA. ATP + Propanoate + CoA <=> AMP + Diphosphate + Propanoyl-CoA (R00925, EC 6.2.1.1). Catalysed by acetyl-CoA synthetase: acs, J5X98_23555, J5X98_24835.
* Propanoate <=> Propanoyl phosphate. ATP + Propanoate <=> ADP + Propanoyl phosphate (R01353, EC 2.7.2.1). Catalysed by acetate kinase: J5X98_17775.
* D-Tagatose 6-phosphate <=> D-Tagatose 1,6-bisphosphate. D-Tagatose 6-phosphate + ATP <=> D-Tagatose 1,6-bisphosphate + ADP (R03236, EC 2.7.1.11). Catalysed by ATP-dependent phosphofructokinase / diphosphate-dependent phosphofructokinase: J5X98_08630, J5X98_16810.
* myo-Inositol 4-phosphate <=> myo-Inositol. myo-Inositol 4-phosphate + H2O <=> myo-Inositol + Orthophosphate (R01186, EC 3.1.3.25). Catalysed by myo-inositol-1(or 4)-monophosphatase: J5X98_01125, J5X98_20385.
* N1-(3-Aminopropyl)agmatine <=> Spermidine. N1-(3-Aminopropyl)agmatine + H2O <=> Spermidine + Urea (R10347, EC 3.5.3.24). Catalysed by N1-aminopropylagmatine ureohydrolase: speB.
* 3,4-Dihydroxymandelaldehyde <=> 3,4-Dihydroxyphenylethyleneglycol. 3,4-Dihydroxyphenylethyleneglycol + NAD+ <=> 3,4-Dihydroxymandelaldehyde + NADH + H+ (R04880, EC 1.1.1.1). Catalysed by alcohol dehydrogenase, propanol-preferring: J5X98_09975.
* Creatinine <=> Creatine. Creatinine + H2O <=> Creatine (R01884, EC 3.5.2.10). Catalysed by creatinine amidohydrolase: J5X98_19520.
* Creatinine <=> N-Methylhydantoin. Creatinine + H2O <=> N-Methylhydantoin + Ammonia (R02922, EC 3.5.4.21). Catalysed by cytosine/creatinine deaminase: codA, J5X98_10060.
